Inorganic Ion Transport and Metabolism in Coxiella burnetii RSA 493
Subsystem of KBase model GCF_000007765.1, a genome-scale metabolic model of Coxiella burnetii RSA 493. It holds 5 reactions and 2 genes.
The model file names no subsystems; reactions are grouped by the subsystem or pathway that their identifiers have in BiGG, VMH, KEGG or MetaCyc, so a group may be only a fragment of its pathway.

1. Cadmium-translocating P-type ATPase, EC 3.6.3.3, 3.6.3.46, 3.A.3.-.-
   H2O [cytosol] + ATP [cytosol] + Cd2+ [cytosol] → ADP [cytosol] + Phosphate [cytosol] + H+ [cytosol] + Cd2+ [extracellular space]
   Genes: CBU_1507

2. iron (II) transport via ABC system
   H2O [cytosol] + ATP [cytosol] + Fe2+ [extracellular space] → ADP [cytosol] + Phosphate [cytosol] + H+ [cytosol] + Fe2+ [cytosol]
   Genes: feoB [CBU_1766]

3. ATP phosphohydrolase (ferric-ion-transporting), EC 3.6.3.30, 7.2.2.e
   H2O [cytosol] + ATP [cytosol] + fe3 [extracellular space] → ADP [cytosol] + Phosphate [cytosol] + H+ [cytosol] + fe3 [cytosol]

4. Mercury (Hg+2) ABC transporter
   H2O [cytosol] + ATP [cytosol] + Hg2+ [cytosol] → ADP [cytosol] + Phosphate [cytosol] + H+ [cytosol] + Hg2+ [extracellular space]
   Genes: CBU_1507

5. Hydrogen sulfide oxidation
   Sulfate + H+ → 2 O2 + H2S  (cytosol)